One subsystem of The Consensus Genome-Scale Metabolic Model of Yeast (hongzhonglu/digital_cell_course), a genome-scale metabolic model of Saccharomyces cerevisiae S288C: 72 reactions and 3 genes.

- laurate [cytoplasm] <=> laurate [endoplasmic reticulum membrane]. laurate transport, cytoplasm-ER membrane, no gene assigned. MetaNetX MNXR135773.
- myristate [cytoplasm] <=> myristate [endoplasmic reticulum membrane]. myristate transport, cytoplasm-ER membrane, no gene assigned. MetaNetX MNXR128297.
- palmitate [cytoplasm] <=> palmitate [endoplasmic reticulum membrane]. palmitate transport, cytoplasm-ER membrane, no gene assigned. MetaNetX MNXR99101.
- palmitoleate [cytoplasm] <=> palmitoleate [endoplasmic reticulum membrane]. palmitoleate transport, cytoplasm-ER membrane, no gene assigned.
- stearate [cytoplasm] <=> stearate [endoplasmic reticulum membrane]. stearate transport, cytoplasm-ER membrane, no gene assigned. MetaNetX MNXR99109.
- oleate [cytoplasm] <=> oleate [endoplasmic reticulum membrane]. oleate transport, cytoplasm-ER membrane, no gene assigned. MetaNetX MNXR99110.
- malonyl-CoA [cytoplasm] <=> malonyl-CoA [endoplasmic reticulum membrane]. malonyl-CoA transport, cytoplasm-ER membrane, no gene assigned.
- lauroyl-CoA [cytoplasm] <=> lauroyl-CoA [endoplasmic reticulum membrane]. lauroyl-CoA transport, cytoplasm-ER membrane, no gene assigned.
- myristoyl-CoA [cytoplasm] <=> myristoyl-CoA [endoplasmic reticulum membrane]. myristoyl-CoA transport, cytoplasm-ER membrane, no gene assigned.
- palmitoyl-CoA [cytoplasm] <=> palmitoyl-CoA [endoplasmic reticulum membrane]. palmitoyl-CoA transport, cytoplasm-ER membrane, no gene assigned. MetaNetX MNXR103046.
- palmitoleoyl-CoA(4-) [cytoplasm] <=> palmitoleoyl-CoA(4-) [endoplasmic reticulum membrane]. palmitoleoyl-CoA transport, cytoplasm-ER membrane, no gene assigned.
- stearoyl-CoA [cytoplasm] <=> stearoyl-CoA [endoplasmic reticulum membrane]. stearoyl-CoA transport, cytoplasm-ER membrane, no gene assigned. MetaNetX MNXR104598.
- oleoyl-CoA [cytoplasm] <=> oleoyl-CoA [endoplasmic reticulum membrane]. oleoyl-CoA transport, cytoplasm-ER membrane, no gene assigned. MetaNetX MNXR128426.
- icosanoyl-CoA [cytoplasm] <=> icosanoyl-CoA [endoplasmic reticulum membrane]. icosanoyl-CoA transport, cytoplasm-ER membrane, no gene assigned.
- docosanoyl-CoA [cytoplasm] <=> docosanoyl-CoA [endoplasmic reticulum membrane]. docosanoyl-CoA transport, cytoplasm-ER membrane, no gene assigned.
- tetracosanoyl-CoA [cytoplasm] <=> tetracosanoyl-CoA [endoplasmic reticulum membrane]. tetracosanoyl-CoA transport, cytoplasm-ER membrane, no gene assigned. MetaNetX MNXR137463.
- hexacosanoyl-CoA [cytoplasm] <=> hexacosanoyl-CoA [endoplasmic reticulum membrane]. hexacosanoyl-CoA transport, cytoplasm-ER membrane, no gene assigned. MetaNetX MNXR124347.
- H+ [cytoplasm] <=> H+ [endoplasmic reticulum membrane]. H+ transport, cytoplasm-ER membrane, no gene assigned. MetaNetX MNXR100765.
- H2O [cytoplasm] <=> H2O [endoplasmic reticulum membrane]. H2O transport, cytoplasm-ER membrane, encoded by AQY2 [YLL052C] or AQY1 [YPR192W]. MetaNetX MNXR98641.
- CO2 [cytoplasm] <=> CO2 [endoplasmic reticulum membrane]. CO2 transport, cytoplasm-ER membrane, no gene assigned. MetaNetX MNXR96810.
- CoA [cytoplasm] <=> CoA [endoplasmic reticulum membrane]. coenzyme A transport, cytoplasm-ER membrane, no gene assigned. MetaNetX MNXR96815.
- NADPH [cytoplasm] <=> NADPH [endoplasmic reticulum membrane]. NADPH transport, cytoplasm-ER membrane, no gene assigned. MetaNetX MNXR101894.
- NADP(+) [cytoplasm] <=> NADP(+) [endoplasmic reticulum membrane]. NADP(+) transport, cytoplasm-ER membrane, no gene assigned. MetaNetX MNXR101896.
- oxygen [cytoplasm] <=> oxygen [endoplasmic reticulum membrane]. O2 transport, cytoplasm-ER membrane, no gene assigned. MetaNetX MNXR102090.
- NADH [cytoplasm] <=> NADH [endoplasmic reticulum membrane]. NADH transport, cytoplasm-ER membrane, no gene assigned. MetaNetX MNXR101881.
- NAD [cytoplasm] <=> NAD [endoplasmic reticulum membrane]. NAD transport, cytoplasm-ER membrane, no gene assigned. MetaNetX MNXR101900.
- glycerol 3-phosphate [cytoplasm] <=> glycerol 3-phosphate [endoplasmic reticulum membrane]. glycerol 3-phosphate transport, cytoplasm-ER membrane, no gene assigned. MetaNetX MNXR100308.
- dihydroxyacetone phosphate [cytoplasm] <=> dihydroxyacetone phosphate [endoplasmic reticulum membrane]. dihydroxyacetone phosphate transport, cytoplasm-ER membrane, no gene assigned. MetaNetX MNXR97366.
- diphosphate [cytoplasm] <=> diphosphate [endoplasmic reticulum membrane]. diphosphate transport, cytoplasm-ER membrane, no gene assigned. MetaNetX MNXR103112.
- phosphate [cytoplasm] <=> phosphate [endoplasmic reticulum membrane]. phosphate transport, cytoplasm-ER membrane, no gene assigned. MetaNetX MNXR102871.
- CTP [cytoplasm] <=> CTP [endoplasmic reticulum membrane]. CTP transport, cytoplasm-ER membrane, no gene assigned. MetaNetX MNXR96946.
- CDP [cytoplasm] <=> CDP [endoplasmic reticulum membrane]. CDP transport, cytoplasm-ER membrane, no gene assigned. MetaNetX MNXR96562.
- CMP [cytoplasm] <=> CMP [endoplasmic reticulum membrane]. CMP transport, cytoplasm-ER membrane, no gene assigned. MetaNetX MNXR96806.
- CDP-ethanolamine [cytoplasm] <=> CDP-ethanolamine [endoplasmic reticulum membrane]. CDP-ethanolamine transport, cytoplasm-ER membrane, no gene assigned.
- CDP-choline [cytoplasm] <=> CDP-choline [endoplasmic reticulum membrane]. CDP-choline transport, cytoplasm-ER membrane, no gene assigned. MetaNetX MNXR105436.
- ATP [cytoplasm] <=> ATP [endoplasmic reticulum membrane]. ATP transport, cytoplasm-ER membrane, no gene assigned. MetaNetX MNXR96140.
- AMP [cytoplasm] <=> AMP [endoplasmic reticulum membrane]. AMP transport, cytoplasm-ER membrane, no gene assigned. MetaNetX MNXR95830.
- L-serine [cytoplasm] <=> L-serine [endoplasmic reticulum membrane]. L-serine transport, cytoplasm-ER membrane, encoded by GAP1 [YKR039W]. MetaNetX MNXR104354.
- myo-inositol [cytoplasm] <=> myo-inositol [endoplasmic reticulum membrane]. myo-inositol transport, cytoplasm-ER membrane, no gene assigned. MetaNetX MNXR100848.
- S-adenosyl-L-methionine [cytoplasm] <=> S-adenosyl-L-methionine [endoplasmic reticulum membrane]. S-adenosyl-L-methionine transport, cytoplasm-ER membrane, no gene assigned. MetaNetX MNXR95809.
- S-adenosyl-L-homocysteine [cytoplasm] <=> S-adenosyl-L-homocysteine [endoplasmic reticulum membrane]. S-adenosyl-L-homocysteine transport, cytoplasm-ER membrane, no gene assigned. MetaNetX MNXR95626.
- episterol [cytoplasm] <=> episterol [endoplasmic reticulum membrane]. episterol transport, cytoplasm-ER membrane, no gene assigned. MetaNetX MNXR97944.
- fecosterol [cytoplasm] <=> fecosterol [endoplasmic reticulum membrane]. fecosterol transport, cytoplasm-ER membrane, no gene assigned. MetaNetX MNXR99529.
- lanosterol [cytoplasm] <=> lanosterol [endoplasmic reticulum membrane]. lanosterol transport, cytoplasm-ER membrane, no gene assigned. MetaNetX MNXR101014.
- ergosterol [cytoplasm] <=> ergosterol [endoplasmic reticulum membrane]. ergosterol transport, cytoplasm-ER membrane, no gene assigned. MetaNetX MNXR97950.
- zymosterol [cytoplasm] <=> zymosterol [endoplasmic reticulum membrane]. zymosterol transport, cytoplasm-ER membrane, no gene assigned. MetaNetX MNXR105285.
- diglyceride (1-16:0, 2-16:1) [cytoplasm] <=> diglyceride (1-16:0, 2-16:1) [endoplasmic reticulum membrane]. diglyceride (1-16:0, 2-16:1) transport, cytoplasm-ER membrane, no gene assigned.
- diglyceride (1-16:1, 2-16:1) [cytoplasm] <=> diglyceride (1-16:1, 2-16:1) [endoplasmic reticulum membrane]. diglyceride (1-16:1, 2-16:1) transport, cytoplasm-ER membrane, no gene assigned.
- diglyceride (1-18:0, 2-16:1) [cytoplasm] <=> diglyceride (1-18:0, 2-16:1) [endoplasmic reticulum membrane]. diglyceride (1-18:0, 2-16:1) transport, cytoplasm-ER membrane, no gene assigned.
- diglyceride (1-18:1, 2-16:1) [cytoplasm] <=> diglyceride (1-18:1, 2-16:1) [endoplasmic reticulum membrane]. diglyceride (1-18:1, 2-16:1) transport, cytoplasm-ER membrane, no gene assigned.
- diglyceride (1-16:0, 2-18:1) [cytoplasm] <=> diglyceride (1-16:0, 2-18:1) [endoplasmic reticulum membrane]. diglyceride (1-16:0, 2-18:1) transport, cytoplasm-ER membrane, no gene assigned.
- diglyceride (1-16:1, 2-18:1) [cytoplasm] <=> diglyceride (1-16:1, 2-18:1) [endoplasmic reticulum membrane]. diglyceride (1-16:1, 2-18:1) transport, cytoplasm-ER membrane, no gene assigned.
- diglyceride (1-18:0, 2-18:1) [cytoplasm] <=> diglyceride (1-18:0, 2-18:1) [endoplasmic reticulum membrane]. diglyceride (1-18:0, 2-18:1) transport, cytoplasm-ER membrane, no gene assigned.
- diglyceride (1-18:1, 2-18:1) [cytoplasm] <=> diglyceride (1-18:1, 2-18:1) [endoplasmic reticulum membrane]. diglyceride (1-18:1, 2-18:1) transport, cytoplasm-ER membrane, no gene assigned.
- 1-phosphatidyl-1D-myo-inositol (1-16:0, 2-16:1) [cytoplasm] <=> 1-phosphatidyl-1D-myo-inositol (1-16:0, 2-16:1) [endoplasmic reticulum membrane]. 1-phosphatidyl-1D-myo-inositol (1-16:0, 2-16:1) transport, cytoplasm-ER membrane, no gene assigned.
- 1-phosphatidyl-1D-myo-inositol (1-16:1, 2-16:1) [cytoplasm] <=> 1-phosphatidyl-1D-myo-inositol (1-16:1, 2-16:1) [endoplasmic reticulum membrane]. 1-phosphatidyl-1D-myo-inositol (1-16:1, 2-16:1) transport, cytoplasm-ER membrane, no gene assigned.
- 1-phosphatidyl-1D-myo-inositol (1-18:0, 2-16:1) [cytoplasm] <=> 1-phosphatidyl-1D-myo-inositol (1-18:0, 2-16:1) [endoplasmic reticulum membrane]. 1-phosphatidyl-1D-myo-inositol (1-18:0, 2-16:1) transport, cytoplasm-ER membrane, no gene assigned.
- 1-phosphatidyl-1D-myo-inositol (1-18:1, 2-16:1) [cytoplasm] <=> 1-phosphatidyl-1D-myo-inositol (1-18:1, 2-16:1) [endoplasmic reticulum membrane]. 1-phosphatidyl-1D-myo-inositol (1-18:1, 2-16:1) transport, cytoplasm-ER membrane, no gene assigned.
- 1-phosphatidyl-1D-myo-inositol (1-16:0, 2-18:1) [cytoplasm] <=> 1-phosphatidyl-1D-myo-inositol (1-16:0, 2-18:1) [endoplasmic reticulum membrane]. 1-phosphatidyl-1D-myo-inositol (1-16:0, 2-18:1) transport, cytoplasm-ER membrane, no gene assigned.
- 1-phosphatidyl-1D-myo-inositol (1-16:1, 2-18:1) [cytoplasm] <=> 1-phosphatidyl-1D-myo-inositol (1-16:1, 2-18:1) [endoplasmic reticulum membrane]. 1-phosphatidyl-1D-myo-inositol (1-16:1, 2-18:1) transport, cytoplasm-ER membrane, no gene assigned.
- 1-phosphatidyl-1D-myo-inositol (1-18:0, 2-18:1) [cytoplasm] <=> 1-phosphatidyl-1D-myo-inositol (1-18:0, 2-18:1) [endoplasmic reticulum membrane]. 1-phosphatidyl-1D-myo-inositol (1-18:0, 2-18:1) transport, cytoplasm-ER membrane, no gene assigned.
- 1-phosphatidyl-1D-myo-inositol (1-18:1, 2-18:1) [cytoplasm] <=> 1-phosphatidyl-1D-myo-inositol (1-18:1, 2-18:1) [endoplasmic reticulum membrane]. 1-phosphatidyl-1D-myo-inositol (1-18:1, 2-18:1) transport, cytoplasm-ER membrane, no gene assigned.
- sn-glycero-3-phosphocholine [endoplasmic reticulum membrane] <=> sn-glycero-3-phosphocholine [cytoplasm]. sn-glycero-3-phosphocholine transport, ER membrane-cytoplasm, no gene assigned. MetaNetX MNXR99874.
- ergosterol ester backbone [endoplasmic reticulum membrane] <=> ergosterol ester backbone [cytoplasm]. ergosterol ester transport, ER membrane-cytoplasm, no gene assigned. pseudo-reaction part of the SLIMEr formalism (PR #112); units in mg/gDWh
- phosphatidyl-L-serine backbone [endoplasmic reticulum membrane] <=> phosphatidyl-L-serine backbone [cytoplasm]. phosphatidyl-L-serine transport, ER membrane-cytoplasm, no gene assigned. MetaNetX MNXR103315. pseudo-reaction part of the SLIMEr formalism (PR #112); units in mg/gDWh
- phosphatidylcholine backbone [endoplasmic reticulum membrane] <=> phosphatidylcholine backbone [cytoplasm]. phosphatidylcholine transport, ER membrane-cytoplasm, no gene assigned. MetaNetX MNXR102406. pseudo-reaction part of the SLIMEr formalism (PR #112); units in mg/gDWh
- phosphatidylethanolamine backbone [endoplasmic reticulum membrane] <=> phosphatidylethanolamine backbone [cytoplasm]. phosphatidylethanolamine transport, ER membrane-cytoplasm, no gene assigned. MetaNetX MNXR102505. pseudo-reaction part of the SLIMEr formalism (PR #112); units in mg/gDWh
- triglyceride backbone [endoplasmic reticulum membrane] <=> triglyceride backbone [cytoplasm]. triglyceride transport, ER membrane-cytoplasm, no gene assigned. MetaNetX MNXR104713. pseudo-reaction part of the SLIMEr formalism (PR #112); units in mg/gDWh
- phosphatidate backbone [endoplasmic reticulum membrane] => phosphatidate backbone [cytoplasm]. phosphatidate transport, no gene assigned. pseudo-reaction part of the SLIMEr formalism (PR #112); units in mg/gDWh
- diglyceride backbone [endoplasmic reticulum membrane] => diglyceride backbone [cytoplasm]. diglyceride transport, no gene assigned. pseudo-reaction part of the SLIMEr formalism (PR #112); units in mg/gDWh
- sn-2-acyl-1-lysophosphatidylinositol backbone [endoplasmic reticulum membrane] => sn-2-acyl-1-lysophosphatidylinositol backbone [cytoplasm]. sn-2-acyl-1-lysophosphatidylinositol transport, no gene assigned. pseudo-reaction part of the SLIMEr formalism (PR #112); units in mg/gDWh
- ATP [cytoplasm] + ADP [endoplasmic reticulum membrane] <=> ADP [cytoplasm] + ATP [endoplasmic reticulum membrane]. ATP transport (EC 2.7.4.6), no gene assigned. MetaNetX MNXR96123. added after Gapfilling (PR #185); rhea:34999; unknown transporter

Genes: AQY2, AQY1, GAP1

Subsystem: Transport [c, erm]